Pathway: Amino sugar and nucleotide sugar metabolism - Novosphingobium sp. BL-52-GroH
KEGG pathway novb00520
Organism: Novosphingobium sp. BL-52-GroH (Prokaryotes > Bacteria > Alphaproteobacteria > Novosphingobium)
Derived from the reference map by orthology, which does not show that the pathway is active here.
Only part of this genome's gene assignments is listed here.
Class: Metabolism > Glycan biosynthesis and metabolism

[UDP-MurNAc biosynthesis, Fru-6P => UDP-MurNAc (module M00995, complete in this genome)]
Step 1: D-Fructose 6-phosphate => D-Glucosamine 6-phosphate. Reaction R00768.
Step 2: D-Glucosamine 6-phosphate <=> alpha-D-Glucosamine 1-phosphate. Reaction R02060.
Step 3: alpha-D-Glucosamine 1-phosphate => N-Acetyl-alpha-D-glucosamine 1-phosphate. Acetyl-CoA + alpha-D-Glucosamine 1-phosphate <=> CoA + N-Acetyl-alpha-D-glucosamine 1-phosphate (R05332, EC 2.3.1.157). Catalysed by bifunctional UDP-N-acetylglucosamine pyrophosphorylase / glucosamine-1-phosphate N-acetyltransferase: glmU (ACFFDA_12755).
Step 4: N-Acetyl-alpha-D-glucosamine 1-phosphate => UDP-N-acetyl-alpha-D-glucosamine. UTP + N-Acetyl-alpha-D-glucosamine 1-phosphate <=> Diphosphate + UDP-N-acetyl-alpha-D-glucosamine (R00416, EC 2.7.7.23). Catalysed by bifunctional UDP-N-acetylglucosamine pyrophosphorylase / glucosamine-1-phosphate N-acetyltransferase: glmU.
Step 5: UDP-N-acetyl-alpha-D-glucosamine => UDP-N-acetyl-3-(1-carboxyvinyl)-D-glucosamine. Phosphoenolpyruvate + UDP-N-acetyl-alpha-D-glucosamine <=> UDP-N-acetyl-3-(1-carboxyvinyl)-D-glucosamine + Orthophosphate (R00660, EC 2.5.1.7). Catalysed by UDP-N-acetylglucosamine 1-carboxyvinyltransferase: murA (ACFFDA_22260).
Step 6: UDP-N-acetyl-3-(1-carboxyvinyl)-D-glucosamine => UDP-N-acetylmuramate. Reaction R03191 or R03192.

[Further reactions]
* D-Glucose 1-phosphate <=> UDP-glucose. UTP + D-Glucose 1-phosphate <=> Diphosphate + UDP-glucose (R00289, EC 2.7.7.9). Catalysed by UTP--glucose-1-phosphate uridylyltransferase: ACFFDA_22255.
* D-Mannose 6-phosphate <=> D-Mannose 1-phosphate (R01818, EC 5.4.2.8). Catalysed by phosphomannomutase: ACFFDA_20670.
* UDP-glucuronate <=> UDP-D-galacturonate (R01385, EC 5.1.3.6). Catalysed by UDP-glucuronate 4-epimerase: ACFFDA_25150.
* UDP-glucose <=> UDP-alpha-D-galactose (R00291, EC 5.1.3.2). Catalysed by UDP-glucose 4-epimerase: galE (ACFFDA_26050).
* UDP-N-acetyl-alpha-D-glucosamine <=> UDP-N-acetyl-D-mannosamine (R00420, EC 5.1.3.14). Catalysed by UDP-N-acetylglucosamine 2-epimerase (non-hydrolysing): wecB (ACFFDA_21685).
* N-Acetyl-D-glucosamine 6-phosphate => D-Glucosamine 6-phosphate. N-Acetyl-D-glucosamine 6-phosphate + H2O <=> D-Glucosamine 6-phosphate + Acetate (R02059, EC 3.5.1.25). Catalysed by N-acetylglucosamine-6-phosphate deacetylase: nagA (ACFFDA_07360).
* Chitobiose => N-Acetyl-D-glucosamine. Chitobiose + H2O <=> 2 N-Acetyl-D-glucosamine (R00022, EC 3.2.1.52). Catalysed by beta-N-acetylhexosaminidase: ACFFDA_07450.
* alpha-D-Glucose 6-phosphate <=> beta-D-Fructose 6-phosphate (R02740, EC 5.3.1.9). Catalysed by glucose-6-phosphate isomerase: pgi (ACFFDA_29615).
* alpha-D-Glucose 6-phosphate <=> D-Fructose 6-phosphate (R13199, EC 5.3.1.9). Catalysed by glucose-6-phosphate isomerase: pgi.
* D-Glucose 1-phosphate <=> ADP-glucose. ATP + D-Glucose 1-phosphate <=> Diphosphate + ADP-glucose (R00948, EC 2.7.7.27). Catalysed by glucose-1-phosphate adenylyltransferase: glgC (ACFFDA_18120).

[Modules complete in this genome]
* UDP-Glc biosynthesis, Glc => UDP-Glc (M00549)
* UDP-GlcNAc biosynthesis, prokaryotes, Fru-6P => UDP-GlcNAc (M00909)
* UDP-MurNAc biosynthesis, Fru-6P => UDP-MurNAc (M00995)
* UDP-GlcA/GalA biosynthesis, UDP-Glc => UDP-GlcA => UDP-GalA (M00999)
* GDP-Man biosynthesis, Fru-6P => GDP-Man (M01000)
